KBase model GCF_000009365.1: Citrate cycle (TCA cycle)
Organism: Alcanivorax borkumensis SK2
12 reactions and 13 genes.
The model file names no subsystems; reactions are grouped by the subsystem or pathway that their identifiers have in BiGG, VMH, KEGG or MetaCyc, so a group may be only a fragment of its pathway.

1. (S)-malate:NAD+ oxidoreductase (rxn00248_c0), EC 1.1.1.299, 1.1.1.37
   NAD + L-Malate ⇌ NADH + Oxaloacetate + H+  (cytosol)
   Genes: ABO_RS06455

2. acetyl-CoA:oxaloacetate C-acetyltransferase (thioester-hydrolysing) (rxn00256_c0), EC 2.3.3.1, 2.3.3.16, 2.3.3.3
   H2O + Acetyl-CoA + Oxaloacetate → CoA + H+ + Citrate  (cytosol)
   Genes: ABO_RS07780

3. citrate hydro-lyase (cis-aconitate-forming) (rxn00974_c0), EC 4.2.1.3, 4.2.1.4
   Citrate ⇌ H2O + cis-Aconitate  (cytosol)
   Genes: ABO_RS06200 or (ABO_RS03585 and ABO_RS06200)

4. isocitrate hydro-lyase (cis-aconitate-forming) (rxn01388_c0), EC 4.2.1.3
   Isocitrate ⇌ H2O + cis-Aconitate  (cytosol)
   Genes: ABO_RS06200 or (ABO_RS03585 and ABO_RS06200)

5. Succinate:CoA ligase (ADP-forming) (rxn00285_c0), EC 6.2.1.5
   ATP + CoA + Succinate ⇌ ADP + Phosphate + Succinyl-CoA  (cytosol)
   Genes: ABO_RS07735 and ABO_RS07740

6. succinyl-CoA:enzyme N6-(dihydrolipoyl)lysine S-succinyltransferase (rxn01872_c0), EC 2.3.1.61
   Succinyl-CoA + Dihydrolipoamide ⇌ CoA + S-Succinyldihydrolipoamide  (cytosol)
   Genes: ABO_RS07750

7. 3-Carboxy-1-hydroxypropyl-ThPP:lipoamde (rxn02376_c0), EC 1.2.4.2
   Lipoamide + 3-Carboxy-1-hydroxypropyl-ThPP ⇌ TPP + S-Succinyldihydrolipoamide  (cytosol)
   Genes: ABO_RS07755

8. 2-Oxoglutarate:Thiamin diphosphate 2-oxidoreductase(decarboxylating (rxn00441_c0), EC 1.2.4.2
   2-Oxoglutarate + TPP + H+ → CO2 + 3-Carboxy-1-hydroxypropyl-ThPP  (cytosol)
   Genes: ABO_RS07755

9. Isocitrate:NAD+ oxidoreductase (decarboxylating) (rxn00505_c0), EC 1.1.1.286, 1.1.1.41
   NAD + Isocitrate → NADH + CO2 + 2-Oxoglutarate  (cytosol)
   Genes: ABO_RS01505

10. (S)-malate hydro-lyase (fumarate-forming) (rxn00799_c0), EC 4.2.1.2
   L-Malate ⇌ H2O + Fumarate  (cytosol)
   Genes: ABO_RS07990 or ABO_RS14050

11. Isocitrate:NADP+ oxidoreductase (decarboxylating) (rxn01387_c0), EC 1.1.1.42
   NADP + Isocitrate ⇌ NADPH + H+ + Oxalosuccinate  (cytosol)
   Genes: ABO_RS06620 and ABO_RS06625

12. oxalosuccinate carboxy-lyase (2-oxoglutarate-forming) (rxn00199_c0), EC 1.1.1.42, 4.1.1.-
   H+ + Oxalosuccinate → CO2 + 2-Oxoglutarate  (cytosol)
   Genes: ABO_RS06620 and ABO_RS06625

Genes: ABO_RS06620, ABO_RS06625, ABO_RS07755, ABO_RS07750, ABO_RS06455, ABO_RS07735, ABO_RS07740, ABO_RS01505, ABO_RS07990, ABO_RS14050, ABO_RS06200, ABO_RS03585, ABO_RS07780